SR_BR_Cellulose (itsamit/BovineGut): Atrazine degradation
Organism: an organism or community that the file does not name
5 reactions and 6 genes.
The model file names no subsystems; reactions are grouped by the subsystem or pathway that their identifiers have in BiGG, VMH, KEGG or MetaCyc, so a group may be only a fragment of its pathway.

- Cyromazine + H2O + H+ <-> N-Cyclopropylammeline + NH3 in the c0sr. rxn04779 (EC 3.5.4.-), encoded by fig|6666666.1104745.peg.2160.
- H2O + H+ + N-Cyclopropylammeline <-> NH3 + N-Cyclopropylammelide in the c0sr. rxn04780 (EC 3.5.4.-), encoded by fig|6666666.1104745.peg.2160.
- N-Cyclopropylammelide + H2O + H+ <-> Cyanuric acid + Cyclopropylamine in the c0sr. rxn04781 (EC 3.5.4.-), encoded by fig|6666666.1104745.peg.2160.
- H2O + Biuret <-> Allophanate + NH3 in the c0sr. biuret amidohydrolase (EC 3.5.1.84), encoded by fig|6666666.1104745.peg.1911 or fig|6666666.1104745.peg.2442.
- H2O + Biuret <-> Allophanate + NH3 in the c0br. biuret amidohydrolase (EC 3.5.1.84), encoded by fig|6666666.1104739.peg.1385 or fig|6666666.1104739.peg.859 or fig|6666666.1104739.peg.261.

Genes: fig|6666666.1104745.peg.2160, fig|6666666.1104745.peg.1911, fig|6666666.1104745.peg.2442, fig|6666666.1104739.peg.1385, fig|6666666.1104739.peg.859, fig|6666666.1104739.peg.261